R_intestinalis (behzadk/ParaGEM): Transport, extracellular
Organism: an organism or community that the file does not name
29 reactions and 14 genes.
The model file names no subsystems; reactions are grouped by the subsystem or pathway that their identifiers have in BiGG, VMH, KEGG or MetaCyc, so a group may be only a fragment of its pathway.

1. Acetoacetate transport via proton symport (ACACt2)
   Acetoacetate [extracellular space] + H+ [extracellular space] ⇌ Acetoacetate [cytosol] + H+ [cytosol]

2. Acetaldehyde reversible transport (ACALDt)
   Acetaldehyde [extracellular space] ⇌ Acetaldehyde [cytosol]
   Genes: none (spontaneous)

3. L alanine reversible transport via proton symport (ALAt2r)
   L-Alanine [extracellular space] + H+ [extracellular space] ⇌ L-Alanine [cytosol] + H+ [cytosol]
   Genes: EEU98760_1 or EEV00829_1

4. Alanine-Sodium symporter (ALAt4)
   L-Alanine [extracellular space] + Sodium [extracellular space] → L-Alanine [cytosol] + Sodium [cytosol]
   Genes: EEU98760_1 or EEV01833_1

5. Benzoate transport (diffusion) (BZt)
   Benzoate [extracellular space] ⇌ Benzoate [cytosol]
   Genes: none (spontaneous)

6. Lysine/Cadaverine antiporter (CADVt)
   1,5-Diaminopentane [cytosol] + H+ [extracellular space] + L-Lysine [extracellular space] → H+ [cytosol] + L-Lysine [cytosol] + 1,5-Diaminopentane [extracellular space]

7. CO2 transporter via diffusion (CO2t)
   CO2 [extracellular space] ⇌ CO2 [cytosol]
   Genes: none (spontaneous)

8. Deoxyribose transport via ABC system (DRIBabc)
   ATP [cytosol] + H2O [cytosol] + Deoxyribose [extracellular space] → ADP [cytosol] + H+ [cytosol] + Phosphate [cytosol] + Deoxyribose [cytosol]

9. Ethanolamine transport via diffusion  extracellular (ETHAt)
   Ethanolamine [extracellular space] ⇌ Ethanolamine [cytosol]

10. Formate transport via diffusion (FORt)
   Formate [extracellular space] ⇌ Formate [cytosol]

11. Glyceraldehyde facilitated diffusion (GLYALDt)
   D-Glyceraldehyde [extracellular space] ⇌ D-Glyceraldehyde [cytosol]
   Genes: EEV01065_1

12. Glycolate transport via proton symport, reversible (GLYCLTt2r)
   Glycolate [extracellular space] + H+ [extracellular space] ⇌ Glycolate [cytosol] + H+ [cytosol]

13. Glycerol transport via channel (GLYCt)
   Glycerol [cytosol] ⇌ Glycerol [extracellular space]
   Genes: EEV01065_1

14. Glycine reversible transport via proton symport (GLYt2r)
   Glycine [extracellular space] + H+ [extracellular space] ⇌ Glycine [cytosol] + H+ [cytosol]
   Genes: EEU98760_1

15. H2O transport via diffusion (H2Ot)
   H2O [extracellular space] ⇌ H2O [cytosol]
   Genes: none (spontaneous)

16. H2St
   Hydrogen sulfide [extracellular space] ⇌ Hydrogen sulfide [cytosol]
   Genes: none (spontaneous)

17. Indole transport via proton symport, reversible (INDOLEt2r)
   H+ [extracellular space] + Indole [extracellular space] ⇌ H+ [cytosol] + Indole [cytosol]

18. Potassium reversible transport  via proton symport (Kt2r)
   H+ [extracellular space] + Potassium [extracellular space] → H+ [cytosol] + Potassium [cytosol]
   Genes: EEV00315_1 or EEV02324_1 or (EEV02323_1 and EEV02324_1)

19. Lactose transport via proton symport (LCTSt)
   H+ [extracellular space] + Lactose [extracellular space] ⇌ H+ [cytosol] + Lactose [cytosol]

20. Melibiose transport in via symport (MELIBt2)
   H+ [extracellular space] + Melibiose [extracellular space] → H+ [cytosol] + Melibiose [cytosol]
   Genes: EEV02236_1

21. Nicotinic acid transport (NACt)
   Nicotinate [extracellular space] → Nicotinate [cytosol]

22. Sodium proton antiporter  HNA is 11 (NAt3_1)
   Sodium [cytosol] + H+ [extracellular space] → H+ [cytosol] + Sodium [extracellular space]
   Genes: EEU99569_1

23. Ammonia reversible transport (NH4t)
   Ammonium [extracellular space] ⇌ Ammonium [cytosol]
   Genes: EEV03011_1 (can also be spontaneous)

24. L proline reversible transport via proton symport (PROt2r)
   H+ [extracellular space] + L-Proline [extracellular space] ⇌ H+ [cytosol] + L-Proline [cytosol]
   Genes: EEU99859_1

25. Na+/Proline-L symporter (PROt4)
   Sodium [extracellular space] + L-Proline [extracellular space] → Sodium [cytosol] + L-Proline [cytosol]
   Genes: EEU99859_1

26. SO4t4 2 (SO4t4_2)
   2 Sodium [extracellular space] + Sulfate [extracellular space] → 2 Sodium [cytosol] + Sulfate [cytosol]
   Genes: EEV01658_1

27. Spermidine transport out via proton antiport (SPMDt3)
   Spermidine [cytosol] + H+ [extracellular space] → H+ [cytosol] + Spermidine [extracellular space]
   Genes: EEU98376_1

28. Uracil transport via facilated diffusion (URAt)
   Uracil [extracellular space] ⇌ Uracil [cytosol]
   Genes: EEU99583_1

29. Urea transport via facilitate diffusion (UREAt)
   Urea [extracellular space] ⇌ Urea [cytosol]
   Genes: EEV01065_1

Genes: EEU98760_1, EEV00829_1, EEV01833_1, EEV01065_1, EEV00315_1, EEV02324_1, EEV02323_1, EEV02236_1, EEU99569_1, EEV03011_1, EEU99859_1, EEV01658_1, EEU98376_1, EEU99583_1